Nitrogen metabolism in Homo sapiens
Subsystem of ecModel_batch (SysBioChalmers/EnzymeConstrained_humanModels), a genome-scale metabolic model of Homo sapiens. It holds 14 reactions and 6 genes.

- CO2 + H2O -> pmet_HMR_5407 in the extracellular. (arm), encoded by CA12 or CA14 or NAE1 or CA5B or CA8 or CA13.
- pmet_HMR_5407 + 6.6138e-11 prot_O43570 -> carbonate in the extracellular. (No1), encoded by CA12.
- carbonate -> pmet_HMR_5407_REV in the extracellular. (reversible) (arm), encoded by CA12 or CA14 or NAE1 or CA5B or CA8 or CA13.
- 6.6138e-11 prot_O43570 + pmet_HMR_5407_REV -> CO2 + H2O in the extracellular. (reversible) (No1), encoded by CA12.
- 6.6138e-11 prot_Q9ULX7 + pmet_HMR_5407_REV -> CO2 + H2O in the extracellular. (reversible) (No2), encoded by CA14.
- 6.6138e-11 prot_Q13564 + pmet_HMR_5407_REV -> CO2 + H2O in the extracellular. (reversible) (No3), encoded by NAE1.
- 6.6138e-11 prot_Q9Y2D0 + pmet_HMR_5407_REV -> CO2 + H2O in the extracellular. (reversible) (No4), encoded by CA5B.
- 6.6138e-11 prot_P35219 + pmet_HMR_5407_REV -> CO2 + H2O in the extracellular. (reversible) (No5), encoded by CA8.
- 6.6138e-11 prot_Q8N1Q1 + pmet_HMR_5407_REV -> CO2 + H2O in the extracellular. (reversible) (No6), encoded by CA13.
- pmet_HMR_5407 + 6.6138e-11 prot_Q9ULX7 -> carbonate in the extracellular. (No2), encoded by CA14.
- pmet_HMR_5407 + 6.6138e-11 prot_Q13564 -> carbonate in the extracellular. (No3), encoded by NAE1.
- 6.6138e-11 prot_Q9Y2D0 + pmet_HMR_5407 -> carbonate in the extracellular. (No4), encoded by CA5B.
- pmet_HMR_5407 + 6.6138e-11 prot_P35219 -> carbonate in the extracellular. (No5), encoded by CA8.
- pmet_HMR_5407 + 6.6138e-11 prot_Q8N1Q1 -> carbonate in the extracellular. (No6), encoded by CA13.